Exchange and demand reactions in Aspergillus fumigatus
Subsystem of Model Exported from COBRA Toolbox (Chao-NNU/Pan-genome-sacle-metabolic-model-of-Aspergillus), a genome-scale metabolic model of Aspergillus fumigatus. It holds 269 reactions.

Boundary reactions, extracellular, leaves the system: (2-hydroxyphenyl)acetate; (4-hydroxyphenyl)acetate; glycine betaine; inosine; xanthosine; hexanoate; dodecanoate; (9Z,12Z,15Z)-alpha-linolenate; S-adenosyl-4-methylthio-2-oxobutanoate; siroheme(8-); octanoate; pseudouridine; guaiacol; putrescine; ceramide D (C26); meso-butane-2,3-diol; (S)-3-methyl-2-oxopentanoate; 5S,8R-DiHODE; N-acetyl-D-glucosamine; (R,R)-butane-2,3-diol; carbon dioxide; ent-kaurene; ethylene glycol; ethanol; D-fructose; D-glucopyranuronate; oxidized glutathione; 3-(indol-3-yl)pyruvate; D-mannose; methanol; D-mannitol; tetrahydropteroyltri-L-glutamate(4-); propionate; D-ribitol; D-sorbitol; L-sorbopyranose; alpha,alpha-trehalose; 2-deoxy-D-ribose 5-phosphate; 2-dehydro-D-gluconate; hexadecanal; N-acetyl-L-glutamate(2-); (1->3)-beta-D-glucan; xylan; 8-amino-7-oxononanoic acid zwitterion; adenosine; beta-alanine zwitterion; L-argininium; L-asparagine zwitterion; L-aspartate; cellulose; CMP(2-); 2'-deoxyadenosine; 7,8-diaminononanoate cation; 2'-deoxycytidine; 2'-deoxyguanosine; 2'-deoxyuridine; FMN(3-); fumarate(2-); L-glutamine zwitterion; glycolate(1-); guanosine; L-homoserine zwitterion; hydroquinone; indole-3-acetate; alpha-lactose; L-cysteate(1-); L-lysinium; NMN(-); L-ornithinium(1+); orotate; phosphonatoenolpyruvate; keto-phenylpyruvate; (R)-pantothenate; pyridoxaminium(1+); pyridoxine; pyruvate; riboflavin(1-); sphinganine(1+); spermine(4+); succinate(2-); L-tryptophan zwitterion; UMP(2-); Uracil; uridine; butyrate; (S)-lactate; isocitric acid; (R)-lactate; (9Z)-hexadecenoate; (9Z)-oleate; behenate; arachidate; decanoate; palmitate; (9Z)-myristoleate; stearate; (9Z,12Z)-linoleate; tetradecanoate; heptadecanoate; (10E)-heptadecenoate; cerotate; biotinate; torulene; ergosterol; lanosterol; lanosterol ester; lycopene; folate(2-); tetrahydropteroyl di-L-glutamate; neurosporaxanthin; 2,5-furandimethanol; 3-methyl-2-butenal; D-alanine zwitterion; D-aspartate zwitterion; chitosan; phytosphingosine(1+); oxaloacetate(2-); sphingomyelin 26; sphingomyelin 24; ceramide D (C24); 2,3-dihydroxybenzoate; salicyl alcohol; 2-methylbutanal; 2-methylbutan-1-ol; 2-methylpropanal; 2-oxobutanoate; 3-carboxy-3-hydroxy-4-methylpentanoate; 3-methylthiopropanal; 4-ammoniobutanal; 4-aminobutanoate; 4-hydroxybenzoate; (4-hydroxyphenyl)acetaldehyde; 5-amino-4-oxopentanoate; D-arabinitol; acetoacetate; acetaldehyde; acetamide; acetate; (R)-acetoin; gamma-Amino-gamma-cyanobutanoate; alpha-D-galactosyl-(1->3)-1D-myo-inositol; agmatinium(2+); 2-oxoglutarate; L-alanine zwitterion; urea-1-carboxylate; allantoin; allantoate; S-adenosyl-L-methionine zwitterion; alpha-aminopropionitrile; arbutin.

Boundary reactions, extracellular, leaves the system: betaine aldehyde; 3-beta-D-galactosyl-sn-glycerol; Catechol; Chitin monomer; cholesterol ester; cholesterol; choline; L-citrulline zwitterion; L-cystathionine dizwitterion; dihydroxyacetone; N,N-dimethylethanolamine; dTMP(2-); dTTP(4-); epimelibiose; formate; formamide; sn-glycero-3-phosphocholine; D-galactopyranose; D-glucosamine(1+); glycolaldehyde; L-glutamate; glyoxylate; Glycogen C6H10O5; D-glycerate; glycerol; glycine zwitterion; reduced glutathione; 5-hydroxymethylfurfural; indole-3-acetamide; isobutanol; indol-3-ylacetaldehyde; L-iditol; myo-inositol; L-leucine zwitterion; maltotriose; melibiitol; N-methylethanolamine; methionol; (S)-methylmalonate semialdehyde; nitrite; nitrate; 5-oxo-L-prolinate; phenylacetaldehyde; 2-phenylacetamide; adenosine 3',5'-bismonophosphate(4-); cellobiose; (S)-3-hydroxyisobutyrate; ammonioacetaldehyde; Phenol; L-proline zwitterion; L-rhamnonate; D-ribose; L-rhamnose; N-ribosylnicotinamide; salicin; L-serine zwitterion; sulfite; geranylgeranyl diphosphate(3-); sucrose; succinicate semialdehyde(1-); thiamine(1+); tyraminium(1+); Urate C5H4N4O3; Urea; L-valine zwitterion; D-xylose; xylitol; D-xylulose; zymosterol; (S)-malate; GMP(2-); alpha-D-glucosamine 6-phosphate; alpha-D-glucose 1-phosphate(2-); alpha-D-mannose 1-phosphate(2-); alpha-D-mannose 6-phosphate(2-); diphosphate(3-); L-threonine zwitterion; fecosterol ester; D-gluconate; veratric acid; L-isoleucine zwitterion; lignocerate; guanine; pyridoxal; citrate(3-); fecosterol; (S)-mandelate; L-cysteine zwitterion; hypoxanthine; cytidine; veratryl alcohol; adenine; 2'-deoxyinosine; phenylglyoxylate; choline phosphate(1-); 9H-xanthine; L-phenylalanine zwitterion; maltose; D-mannose inositol phosphate 2; ergosterol ester; sphingosine(1+); L-tyrosine zwitterion; L-histidine zwitterion; L-methionine zwitterion; alpha-D-glucose 6-phosphate(2-).

Boundary reactions, cytosol, leaves the system: ash 1 g; biomass 1 gDCW; phosphatidate 1 g (monounsaturated); Phosphocholine 1 g (monounsaturated).

Boundary reactions, extracellular, both ways: ash 1 g; hydrogenphosphate; iron(2+); alpha-D-glucose; water; ammonium; dioxygen; sulfate; H+.

Boundary reactions, mitochondrion, leaves the system: phosphatidylglycerol(1-) 1 gram (monounsaturated).